De Novo Triacylglycerol Biosynthesis TG(20:1(11Z)/20:1(11Z)/22:4(7Z,10Z,13Z,16Z)) (SMP0067598, PW068608)

Organism: Mus musculus
Category: Metabolic
Propagated by homology from PW023622

Description
A triglyceride (TG, triacylglycerol, TAG, or triacylglyceride) is an ester derived from glycerol and three fatty acids. Triglycerides are the main constituents of body fat in humans and other animals, as well as vegetable fat. They are also present in the blood to enable the bidirectional transference of adipose fat and blood glucose from the liver, and are a major component of human skin oils (Wikipedia). De novo biosynthesis of triglycerides is also known as the phosphatidic acid pathway, and it is mainly associated with the liver and adipose tissue. All membrane-localized enzymes are coloured dark green in the image. First, dihydroxyacetone phosphate (or glycerone phosphate) from glycolysis is used by the cytosolic enzyme glycerol-3-phosphate dehydrogenase [NAD(+)] to synthesize sn-glycerol 3-phosphate. Second, the mitochondrial outer membrane enzyme glycerol-3-phosphate acyltransferase esterifies an acyl-group to the sn-1 position of sn-glycerol 3-phosphate to form 1-acyl-sn-glycerol 3-phosphate (lysophosphatidic acid or LPA). The next three steps are localized to the endoplasmic reticulum membrane. The enzyme 1-acyl-sn-glycerol-3-phosphate acyltransferase converts LPA into phosphatidic acid (1,2-diacyl-sn-glycerol 3-phosphate) by esterifying an acyl-group to the sn-2 position of the glycerol backbone. Next, magnesium-dependent phosphatidate phosphatase catalyzes the conversion of phosphatidic acid into diacylglycerol. Last, the enzyme diacylglycerol O-acyltransferase synthesizes triacylglycerol from diacylglycerol and a fatty acyl-CoA.

Proteins
Diacylglycerol O-acyltransferase 1 (Dgat1, Q9Z2A7); Glycerol-3-phosphate acyltransferase 1, mitochondrial (Gpam, Q61586); Phosphatidate phosphatase LPIN1 (Lpin1, Q91ZP3); 1-acyl-sn-glycerol-3-phosphate acyltransferase beta (Agpat2, Q8K3K7); Glycerol-3-phosphate dehydrogenase [NAD(+)], cytoplasmic (Gpd1, P13707)

Metabolites
Adrenoyl-CoA; Coenzyme A; DG(20:1(11Z)/20:1(11Z)/0:0); Dihydroxyacetone phosphate; Glycerol 3-phosphate; Gondoyl-CoA; Hydrogen Ion; LPA(20:1(11Z)/0:0); NAD; NADH; PA(20:1(11Z)/20:1(11Z)); Phosphate; TG(20:1(11Z)/20:1(11Z)/22:4(7Z,10Z,13Z,16Z)); Water

Reactions
1. NADH + Dihydroxyacetone phosphate + Hydrogen Ion => NAD + Glycerol 3-phosphate; enzyme: Glycerol-3-phosphate dehydrogenase [NAD(+)], cytoplasmic (Gpd1)
2. Gondoyl-CoA + Glycerol 3-phosphate => Coenzyme A + LPA(20:1(11Z)/0:0); enzyme: Glycerol-3-phosphate acyltransferase 1, mitochondrial (Gpam)
3. Transport: LPA(20:1(11Z)/0:0) [Mitochondrial Outer Membrane] => LPA(20:1(11Z)/0:0) [Endoplasmic Reticulum Membrane]
4. Gondoyl-CoA + LPA(20:1(11Z)/0:0) => Coenzyme A + PA(20:1(11Z)/20:1(11Z)); enzyme: 1-acyl-sn-glycerol-3-phosphate acyltransferase beta (Agpat2)
5. Water + PA(20:1(11Z)/20:1(11Z)) => Phosphate + DG(20:1(11Z)/20:1(11Z)/0:0); enzyme: Phosphatidate phosphatase LPIN1 (Lpin1)
6. DG(20:1(11Z)/20:1(11Z)/0:0) + Adrenoyl-CoA => Coenzyme A + TG(20:1(11Z)/20:1(11Z)/22:4(7Z,10Z,13Z,16Z)); enzyme: Diacylglycerol O-acyltransferase 1 (Dgat1)

Linked pathways
Glycolysis via Dihydroxyacetone phosphate

References
PMID 8944226